AGORA2 Raoultella ornithinolytica B6: Pyrimidine synthesis
Organism: Raoultella ornithinolytica B6
23 reactions and 20 genes.

- 2 ATP + L-glutamine + H2O + Bicarbonate -> 2 ADP + Carbamoyl phosphate + L-glutamate + 2 H+ + phosphate in the cytosol. Carbamoyl-Phosphate Synthase (Glutamine-Hydrolysing) (EC 6.3.5.5), encoded by BN1645_RS16260 and BN1645_RS16265. Rhea 18636; KEGG R00575; MetaNetX MNXR96485.
- L-aspartate + Carbamoyl phosphate -> N-Carbamoyl-L-aspartate + H+ + phosphate in the cytosol. aspartate carbamoyltransferase (EC 2.1.3.2), encoded by BN1645_RS17520 or BN1645_RS17525. Rhea 20016; KEGG R01397; MetaNetX MNXR96080.
- (S)-dihydroorotate + H2O <-> N-Carbamoyl-L-aspartate + H+ in the cytosol. Dihydroorotase (EC 3.5.2.3), encoded by BN1645_RS10645. Rhea 24299; KEGG R01993; MetaNetX MNXR97428.
- ATP + L-glutamine + H2O + UTP -> ADP + CTP + L-glutamate + 2 H+ + phosphate in the cytosol. CTP Synthase (Glutamine) (EC 6.3.4.2), encoded by BN1645_RS10140 or BN1645_RS24805. Rhea 26429; KEGG R00573; MetaNetX MNXR96945.
- (S)-dihydroorotate + Ubiquinone-8 -> Orotate + Ubiquinol-8 in the cytosol. dihydoorotic acid dehydrogenase (quinone8) (EC 1.3.5.2), encoded by BN1645_RS11390. MetaNetX MNXR68704.
- Orotate + 5-Phospho-alpha-D-ribose 1-diphosphate -> Orotidine 5-phosphate + Diphosphate in the cytosol. Orotidine-5-phosphate pyrophosphate phosphoribosyltransferase (EC 2.4.2.10), encoded by BN1645_RS20640. MetaNetX MNXR69599.
- H+ + Orotidine 5-phosphate -> CO2 + UMP in the cytosol. Orotidine-5-Phosphate Decarboxylase (EC 4.1.1.23), encoded by BN1645_RS09555. Rhea 11599; KEGG R00965; MetaNetX MNXR102190.
- (S)-dihydroorotate + Menaquinone 8 -> Menaquinol 8 + Orotate in the cytosol. dihydroorotic acid (menaquinone-8) (EC 1.3.5.2), encoded by BN1645_RS11390. MetaNetX MNXR26702.
- ATP + Uridine -> ADP + H+ + UMP in the cytosol. Uridine Kinase (ATP:Uridine) (EC 2.7.1.213, 2.7.1.48), encoded by BN1645_RS02105. KEGG R00964; MetaNetX MNXR105162.
- Cytidine + dCTP -> CMP + dCDP + H+ in the cytosol. cytidine kinase (dCTP:Cytidine) (EC 2.7.1.48), encoded by BN1645_RS02105. MetaNetX MNXR73903.
- Cytidine + dUTP -> CMP + dUDP + H+ in the cytosol. cytidine kinase (dUTP:Cytidine) (EC 2.7.1.48), encoded by BN1645_RS02105. MetaNetX MNXR73904.
- Cytidine + dATP -> CMP + dADP + H+ in the cytosol. cytidine kinase (dATP:Cytidine) (EC 2.7.1.48), encoded by BN1645_RS02105. MetaNetX MNXR59265.
- Cytidine + dGTP -> CMP + dGDP + H+ in the cytosol. cytidine kinase (dGTP:Cytidine) (EC 2.7.1.48), encoded by BN1645_RS02105. MetaNetX MNXR73843.
- Cytidine + dTTP -> CMP + dTDP + H+ in the cytosol. cytidine kinase (dTTP:Cytidine) (EC 2.7.1.48), encoded by BN1645_RS02105. MetaNetX MNXR73844.
- GTP + Uridine -> GDP + H+ + UMP in the cytosol. uridine kinase (GTP:Uridine) (EC 2.7.1.48), encoded by BN1645_RS02105. KEGG R00968; MetaNetX MNXR105163.
- ITP(3-) + Uridine -> H+ + IDP(3-) + UMP in the cytosol. uridine kinase (ITP:Uridine) (EC 2.7.1.48), encoded by BN1645_RS02105. KEGG R00970; MetaNetX MNXR105164.
- Uridine + UTP -> H+ + UDP + UMP in the cytosol. uridine kinase (UTP:Uridine) (EC 2.7.1.48), encoded by BN1645_RS02105. MetaNetX MNXR73712.
- dCTP + Uridine -> dCDP + H+ + UMP in the cytosol. uridine kinase (dCTP:Uridine) (EC 2.7.1.48), encoded by BN1645_RS02105. MetaNetX MNXR73895.
- dUTP + Uridine -> dUDP + H+ + UMP in the cytosol. uridine kinase (dUTP:Uridine) (EC 2.7.1.48), encoded by BN1645_RS02105. MetaNetX MNXR73896.
- dATP + Uridine -> dADP + H+ + UMP in the cytosol. uridine kinase (dATP:Uridine) (EC 2.7.1.48), encoded by BN1645_RS02105. MetaNetX MNXR59266.
- dGTP + Uridine -> dGDP + H+ + UMP in the cytosol. uridine kinase (dGTP:Uridine) (EC 2.7.1.48), encoded by BN1645_RS02105. MetaNetX MNXR73814.
- dTTP + Uridine -> dTDP + H+ + UMP in the cytosol. uridine kinase (dTTP:Uridine) (EC 2.7.1.48), encoded by BN1645_RS02105. MetaNetX MNXR73845.
- alpha-D-Ribose 5-phosphate + uracil <-> H2O + Pseudouridine 5-phosphate in the cytosol. yUMP synthetase (EC 4.2.1.70), encoded by (BN1645_RS01055 and BN1645_RS22730) or (BN1645_RS01555 and BN1645_RS10330 and BN1645_RS10595 and BN1645_RS09630 and BN1645_RS25720 and (BN1645_RS04080 or BN1645_RS16150)). MetaNetX MNXR70083.